A KEGG organism pathway
Organism: Burkholderia thailandensis 2002721723 (Prokaryotes > Bacteria > Betaproteobacteria > Burkholderia) (part 1 of 3)
The steps and any description are KEGG's general ones. This genome's genes are matched to them by orthology.

## Reaction sequence 1
(1) beta-D-Glucose 6-phosphate <=> D-Glucono-1,5-lactone 6-phosphate. beta-D-Glucose 6-phosphate + NADP+ <=> D-Glucono-1,5-lactone 6-phosphate + NADPH + H+ (R02736, EC 1.1.1.363, 1.1.1.49). Catalysed by glucose-6-phosphate 1-dehydrogenase: zwf (BTQ_2369). Alternatively: beta-D-Glucose 6-phosphate + NAD+ <=> D-Glucono-1,5-lactone 6-phosphate + NADH + H+ (R10907, EC 1.1.1.363). Catalysed by glucose-6-phosphate 1-dehydrogenase: zwf.
(2) D-Glucono-1,5-lactone 6-phosphate <=> 6-Phospho-D-gluconate. D-Glucono-1,5-lactone 6-phosphate + H2O <=> 6-Phospho-D-gluconate (R02035, EC 3.1.1.31). Catalysed by 6-phosphogluconolactonase: BTQ_2371; 6-phosphogluconolactonase: BTQ_996.
(3) 6-Phospho-D-gluconate <=> D-Ribulose 5-phosphate. 6-Phospho-D-gluconate + NADP+ <=> D-Ribulose 5-phosphate + CO2 + NADPH + H+ (R01528, EC 1.1.1.44). Catalysed by 6-phosphogluconate dehydrogenase: gnd (BTQ_3923). Alternatively: 6-Phospho-D-gluconate + NAD+ <=> D-Ribulose 5-phosphate + CO2 + NADH + H+ (R10221, EC 1.1.1.343). Catalysed by 6-phosphogluconate dehydrogenase: gnd.
(4) D-Ribulose 5-phosphate <=> D-Xylulose 5-phosphate (R01529, EC 5.1.3.1). Catalysed by ribulose-phosphate 3-epimerase: rpe (BTQ_2843).
(5) From the product of step 3: D-Ribulose 5-phosphate <=> D-Ribose 5-phosphate. D-Ribose 5-phosphate <=> D-Ribulose 5-phosphate (R01056, EC 5.3.1.6). Catalysed by ribose 5-phosphate isomerase A: rpiA (BTQ_1505).
(6) D-Ribose 5-phosphate + D-Xylulose 5-phosphate <=> Sedoheptulose 7-phosphate + D-Glyceraldehyde 3-phosphate. Sedoheptulose 7-phosphate + D-Glyceraldehyde 3-phosphate <=> D-Ribose 5-phosphate + D-Xylulose 5-phosphate (R01641, EC 2.2.1.1). Catalysed by transketolase: BTQ_1947, BTQ_1948, tkt (BTQ_2736).
(7) Sedoheptulose 7-phosphate + D-Glyceraldehyde 3-phosphate <=> D-Erythrose 4-phosphate + D-Fructose 6-phosphate (R08575, EC 2.2.1.2). Catalysed by transaldolase: tal (BTQ_983).
(8) D-Erythrose 4-phosphate + D-Xylulose 5-phosphate <=> D-Fructose 6-phosphate + D-Glyceraldehyde 3-phosphate. D-Fructose 6-phosphate + D-Glyceraldehyde 3-phosphate <=> D-Erythrose 4-phosphate + D-Xylulose 5-phosphate (R01067, EC 2.2.1.1). Catalysed by transketolase: BTQ_1947, BTQ_1948, tkt.
(9) D-Fructose 6-phosphate <=> alpha-D-Glucose 6-phosphate. alpha-D-Glucose 6-phosphate <=> D-Fructose 6-phosphate (R13199, EC 5.3.1.9). Catalysed by glucose-6-phosphate isomerase: BTQ_1783.
(10) alpha-D-Glucose 6-phosphate <=> beta-D-Glucose 6-phosphate (R02739, EC 5.3.1.9). Catalysed by glucose-6-phosphate isomerase: BTQ_1783.

## Reaction sequence 2
(1) Benzoate <=> (1R,6S)-1,6-Dihydroxycyclohexa-2,4-diene-1-carboxylate. Benzoate + NADH + H+ + Oxygen <=> (1R,6S)-1,6-Dihydroxycyclohexa-2,4-diene-1-carboxylate + NAD+ (R05621, EC 1.14.12.10). Catalysed by benzoate/toluate 1,2-dioxygenase subunit alpha: benA (BTQ_3766); benzoate/toluate 1,2-dioxygenase subunit beta: benB (BTQ_3765); benzoate/toluate 1,2-dioxygenase reductase component: benC (BTQ_3764).
(2) (1R,6S)-1,6-Dihydroxycyclohexa-2,4-diene-1-carboxylate <=> Catechol. (1R,6S)-1,6-Dihydroxycyclohexa-2,4-diene-1-carboxylate + NAD+ <=> Catechol + NADH + CO2 + H+ (R00813, EC 1.3.1.25). Catalysed by dihydroxycyclohexadiene carboxylate dehydrogenase: BTQ_3763.
(3) New starting compound: Toluate <=> cis-1,2-Dihydroxy-4-methylcyclohexa-3,5-diene-1-carboxylate. Toluate + Oxygen + NADH + H+ <=> cis-1,2-Dihydroxy-4-methylcyclohexa-3,5-diene-1-carboxylate + NAD+ (R05290, EC 1.14.12.-). Catalysed by benzoate/toluate 1,2-dioxygenase subunit alpha: benA; benzoate/toluate 1,2-dioxygenase subunit beta: benB; benzoate/toluate 1,2-dioxygenase reductase component: benC.
(4) cis-1,2-Dihydroxy-4-methylcyclohexa-3,5-diene-1-carboxylate <=> 4-Methylcatechol. cis-1,2-Dihydroxy-4-methylcyclohexa-3,5-diene-1-carboxylate + NAD+ <=> 4-Methylcatechol + CO2 + NADH + H+ (R05292, EC 1.3.1.67). Catalysed by dihydroxycyclohexadiene carboxylate dehydrogenase: BTQ_3763.
(5) New starting compound: o-Toluate <=> 1,2-Dihydroxy-6-methylcyclohexa-3,5-dienecarboxylate. o-Toluate + Oxygen + NADH + H+ <=> 1,2-Dihydroxy-6-methylcyclohexa-3,5-dienecarboxylate + NAD+ (R05428, EC 1.14.12.-). Catalysed by benzoate/toluate 1,2-dioxygenase subunit alpha: benA; benzoate/toluate 1,2-dioxygenase subunit beta: benB; benzoate/toluate 1,2-dioxygenase reductase component: benC.
(6) 1,2-Dihydroxy-6-methylcyclohexa-3,5-dienecarboxylate <=> 2,3-Dihydroxytoluene. 1,2-Dihydroxy-6-methylcyclohexa-3,5-dienecarboxylate + NAD+ <=> 2,3-Dihydroxytoluene + NADH + CO2 + H+ (R05314, EC 1.3.1.68). Catalysed by dihydroxycyclohexadiene carboxylate dehydrogenase: BTQ_3763.
(7) New starting compound: m-Methylbenzoate <=> 1,6-Dihydroxy-5-methylcyclohexa-2,4-dienecarboxylate. m-Methylbenzoate + NADH + Oxygen + H+ <=> 1,6-Dihydroxy-5-methylcyclohexa-2,4-dienecarboxylate + NAD+ (R05665, EC 1.14.12.-). Catalysed by benzoate/toluate 1,2-dioxygenase subunit alpha: benA; benzoate/toluate 1,2-dioxygenase subunit beta: benB; benzoate/toluate 1,2-dioxygenase reductase component: benC.
(8) 1,6-Dihydroxy-5-methylcyclohexa-2,4-dienecarboxylate <=> 2,3-Dihydroxytoluene. 1,6-Dihydroxy-5-methylcyclohexa-2,4-dienecarboxylate + NAD+ <=> 2,3-Dihydroxytoluene + CO2 + NADH + H+ (R05309, EC 1.3.1.-). Catalysed by dihydroxycyclohexadiene carboxylate dehydrogenase: BTQ_3763.

## Reaction sequence 3
(1) Oxaloacetate + Propanoyl-CoA <=> 2-Methylcitrate. 2-Methylcitrate + CoA <=> Propanoyl-CoA + Oxaloacetate + H2O (R00931, EC 2.3.3.5). Catalysed by 2-methylcitrate synthase: BTQ_5474.
(2) 2-Methylcitrate <=> 2-Methyl-trans-aconitate. 2-Methylcitrate <=> 2-Methyl-trans-aconitate + H2O (R11263, EC 4.2.1.117). Catalysed by 2-methylcitrate dehydratase (2-methyl-trans-aconitate forming): acnD (BTQ_5473).
(3) 2-Methyl-trans-aconitate <=> (Z)-But-2-ene-1,2,3-tricarboxylate (R11264, EC 5.3.3.-). Catalysed by 2-methylaconitate isomerase: prpF (BTQ_5472).
* Alternative to steps 2-3: 2-Methylcitrate <=> (Z)-But-2-ene-1,2,3-tricarboxylate. 2-Methylcitrate <=> (Z)-But-2-ene-1,2,3-tricarboxylate + H2O (R04424, EC 4.2.1.79). Catalysed by 2-methylcitrate dehydratase: prpD (BTQ_3947), BTQ_5525.
(4) (Z)-But-2-ene-1,2,3-tricarboxylate <=> (2S,3R)-3-Hydroxybutane-1,2,3-tricarboxylate. (2S,3R)-3-Hydroxybutane-1,2,3-tricarboxylate <=> (Z)-But-2-ene-1,2,3-tricarboxylate + H2O (R04425, EC 4.2.1.99). Catalysed by aconitate hydratase A / 2-methylisocitrate dehydratase: acnA (BTQ_3946).
(5) (2S,3R)-3-Hydroxybutane-1,2,3-tricarboxylate <=> Succinate. (2S,3R)-3-Hydroxybutane-1,2,3-tricarboxylate <=> Pyruvate + Succinate (R00409, EC 4.1.3.30). Catalysed by isocitrate/methylisocitrate lyase: aceA (BTQ_1912); methylisocitrate lyase: prpB (BTQ_5475).
(6) Succinate <=> Fumarate. Quinone + Succinate <=> Hydroquinone + Fumarate (R02164, EC 1.3.5.1). Catalysed by succinate dehydrogenase flavoprotein subunit: sdhA (BTQ_3954); succinate dehydrogenase iron-sulfur subunit: BTQ_3655, BTQ_3955; succinate dehydrogenase cytochrome b subunit: sdhC (BTQ_3952); succinate dehydrogenase membrane anchor subunit: sdhD (BTQ_3953).
(7) Fumarate <=> (S)-Malate. (S)-Malate <=> Fumarate + H2O (R01082, EC 4.2.1.2). Catalysed by fumarate hydratase, class I: BTQ_5298; fumarate hydratase, class II: fumC (BTQ_2236).
(8) (S)-Malate <=> Oxaloacetate. (S)-Malate + NAD+ <=> Oxaloacetate + NADH + H+ (R00342, EC 1.1.1.37). Catalysed by malate dehydrogenase: mdh (BTQ_3950), mdh (BTQ_4904).

## Reaction sequence 4
(1) beta-D-Glucose 6-phosphate <=> D-Glucono-1,5-lactone 6-phosphate. Reaction R02736 (zwf), as in step 1 of reaction sequence 1.
(2) D-Glucono-1,5-lactone 6-phosphate <=> 6-Phospho-D-gluconate. Reaction R02035 (BTQ_2371, BTQ_996), as in step 2 of reaction sequence 1.
(3) 6-Phospho-D-gluconate <=> 2-Dehydro-3-deoxy-6-phospho-D-gluconate. 6-Phospho-D-gluconate <=> 2-Dehydro-3-deoxy-6-phospho-D-gluconate + H2O (R02036, EC 4.2.1.12). Catalysed by phosphogluconate dehydratase: edd (BTQ_2714).
(4) 2-Dehydro-3-deoxy-6-phospho-D-gluconate <=> D-Glyceraldehyde 3-phosphate + Pyruvate (R05605, EC 4.1.2.14). Catalysed by 2-dehydro-3-deoxyphosphogluconate aldolase / (4S)-4-hydroxy-2-oxoglutarate aldolase: eda (BTQ_2713).

## Reaction sequence 5
(1) Sulfate <=> Adenylyl sulfate. ATP + Sulfate <=> Diphosphate + Adenylyl sulfate (R00529, EC 2.7.7.4). Catalysed by sulfate adenylyltransferase subunit 1: cysN (BTQ_836); sulfate adenylyltransferase subunit 2: cysD (BTQ_1942), cysD (BTQ_835).
(2) Adenylyl sulfate <=> 3'-Phosphoadenylyl sulfate. ATP + Adenylyl sulfate <=> ADP + 3'-Phosphoadenylyl sulfate (R00509, EC 2.7.1.25). Catalysed by adenylylsulfate kinase: cysC (BTQ_1958), cysC (BTQ_2098), cysC (BTQ_3743).
(3) 3'-Phosphoadenylyl sulfate <=> Sulfite. Thioredoxin + 3'-Phosphoadenylyl sulfate <=> Thioredoxin disulfide + Sulfite + Adenosine 3',5'-bisphosphate (R02021, EC 1.8.4.8). Catalysed by phosphoadenosine phosphosulfate reductase: BTQ_834.
(4) Sulfite <=> Hydrogen sulfide. Hydrogen sulfide + 3 NADP+ + 3 H2O <=> Sulfite + 3 NADPH + 3 H+ (R00858, EC 1.8.1.2). Catalysed by sulfite reductase (NADPH) flavoprotein alpha-component: BTQ_4188, BTQ_4455; sulfite reductase (NADPH) hemoprotein beta-component: BTQ_832.

## Reaction sequence 6
(1) Catechol <=> cis,cis-Muconate. Catechol + Oxygen <=> cis,cis-Muconate (R00817, EC 1.13.11.1). Catalysed by catechol 1,2-dioxygenase: catA (BTQ_3776).
(2) cis,cis-Muconate <=> (S)-5-Oxo-2,5-dihydrofuran-2-acetate (R06989, EC 5.5.1.1). Catalysed by muconate cycloisomerase: catB (BTQ_3777).
(3) (S)-5-Oxo-2,5-dihydrofuran-2-acetate <=> 2-Oxo-2,3-dihydrofuran-5-acetate (R06990, EC 5.3.3.4). Catalysed by muconolactone D-isomerase: catC (BTQ_3775).
(4) 2-Oxo-2,3-dihydrofuran-5-acetate <=> 3-Oxoadipate. 2-Oxo-2,3-dihydrofuran-5-acetate + H2O <=> 3-Oxoadipate (R02991, EC 3.1.1.24). Catalysed by 3-oxoadipate enol-lactonase: pcaD (BTQ_3338).

## Reaction sequence 7
(1) Nitrate <=> Nitrite. Nitrite + Acceptor + H2O <=> Nitrate + Reduced acceptor (R00798, EC 1.7.99.-). Catalysed by nitrate reductase / nitrite oxidoreductase, alpha subunit: BTQ_2060, BTQ_4533; nitrate reductase / nitrite oxidoreductase, beta subunit: narH (BTQ_2061), narH (BTQ_4534); assimilatory nitrate reductase catalytic subunit: BTQ_484; nitrate reductase gamma subunit: narI (BTQ_2063), narI (BTQ_4536).
(2) Nitrite <=> Ammonia. Ammonia + 3 NAD+ + 2 H2O <=> Nitrite + 3 NADH + 3 H+ (R00787, EC 1.7.1.15, 1.7.1.4). Catalysed by nitrite reductase (NADH) large subunit: nirB (BTQ_4453); nitrite reductase (NADH) small subunit: nirD (BTQ_4454); nitrite reductase [NAD(P)H] small subunit: nirD (BTQ_485); nitrite reductase [NAD(P)H] large subunit: nirB (BTQ_486). Alternatively: Ammonia + 3 NADP+ + 2 H2O <=> Nitrite + 3 NADPH + 3 H+ (R00789, EC 1.7.1.4). Catalysed by nitrite reductase [NAD(P)H] small subunit: nirD; nitrite reductase [NAD(P)H] large subunit: nirB.

## Reaction sequence 8
(1) Anthranilate <=> Catechol. Anthranilate + Oxygen + NADH + H+ <=> Catechol + Ammonia + CO2 + NAD+ (R00823, EC 1.14.12.1). Catalysed by anthranilate 1,2-dioxygenase large subunit: BTQ_3780; anthranilate 1,2-dioxygenase small subunit: BTQ_3781; anthranilate 1,2-dioxygenase ferredoxin component: ndoA (BTQ_3782); anthranilate 1,2-dioxygenase ferredoxin reductase component: BTQ_3783. Alternatively: Anthranilate + Oxygen + NADPH + H+ <=> Catechol + Ammonia + CO2 + NADP+ (R00825, EC 1.14.12.1). Catalysed by anthranilate 1,2-dioxygenase large subunit: BTQ_3780; anthranilate 1,2-dioxygenase small subunit: BTQ_3781; anthranilate 1,2-dioxygenase ferredoxin component: ndoA; anthranilate 1,2-dioxygenase ferredoxin reductase component: BTQ_3783.

## Reaction sequence 9
(1) Acetyl-CoA <=> Acetyl phosphate. Acetyl-CoA + Orthophosphate <=> CoA + Acetyl phosphate (R00230, EC 2.3.1.8). Catalysed by phosphate acetyltransferase: BTQ_3710.
(2) Acetyl phosphate <=> Acetate. ATP + Acetate <=> ADP + Acetyl phosphate (R00315, EC 2.7.2.1). Catalysed by acetate kinase: ackA (BTQ_3709).

## Reaction sequence 10 (genes listed for only part of it)
(1) CO2 + D-Ribulose 1,5-bisphosphate <=> 3-Phospho-D-glycerate. Reaction R00024. No gene is listed for this step.
(2) 3-Phospho-D-glycerate <=> 3-Phospho-D-glyceroyl phosphate. ATP + 3-Phospho-D-glycerate <=> ADP + 3-Phospho-D-glyceroyl phosphate (R01512, EC 2.7.2.3). Catalysed by phosphoglycerate kinase: BTQ_681.
(3) 3-Phospho-D-glyceroyl phosphate <=> D-Glyceraldehyde 3-phosphate. D-Glyceraldehyde 3-phosphate + Orthophosphate + NAD+ <=> 3-Phospho-D-glyceroyl phosphate + NADH + H+ (R01061, EC 1.2.1.12). Catalysed by glyceraldehyde 3-phosphate dehydrogenase (phosphorylating): gap (BTQ_2735).
(4) D-Glyceraldehyde 3-phosphate <=> Glycerone phosphate (R01015, EC 5.3.1.1). Catalysed by triosephosphate isomerase (TIM): tpiA (BTQ_1082).
(5) D-Glyceraldehyde 3-phosphate + Glycerone phosphate <=> D-Fructose 1,6-bisphosphate. D-Fructose 1,6-bisphosphate <=> Glycerone phosphate + D-Glyceraldehyde 3-phosphate (R01068, EC 4.1.2.13). Catalysed by fructose-bisphosphate aldolase, class II: fba (BTQ_683).
(6) D-Fructose 1,6-bisphosphate <=> D-Fructose 6-phosphate. D-Fructose 1,6-bisphosphate + H2O <=> D-Fructose 6-phosphate + Orthophosphate (R00762, EC 3.1.3.11). Catalysed by fructose-1,6-bisphosphatase I: BTQ_2316.
(7) D-Fructose 6-phosphate + D-Glyceraldehyde 3-phosphate <=> D-Erythrose 4-phosphate + D-Xylulose 5-phosphate. Reaction R01067 (BTQ_1947, BTQ_1948, tkt), as in step 8 of reaction sequence 1.
(8) D-Erythrose 4-phosphate + Glycerone phosphate <=> Sedoheptulose 1,7-bisphosphate. Sedoheptulose 1,7-bisphosphate <=> Glycerone phosphate + D-Erythrose 4-phosphate (R01829, EC 4.1.2.13). Catalysed by fructose-bisphosphate aldolase, class II: fba.
(9) From the product of step 7: D-Erythrose 4-phosphate + D-Fructose 6-phosphate <=> Sedoheptulose 7-phosphate + D-Glyceraldehyde 3-phosphate. Reaction R08575 (tal), as in step 7 of reaction sequence 1.
(10) From the product of step 8: Sedoheptulose 1,7-bisphosphate <=> Sedoheptulose 7-phosphate. Reaction R01845. No gene is listed for this step.
(11) Sedoheptulose 7-phosphate + D-Glyceraldehyde 3-phosphate <=> D-Ribose 5-phosphate + D-Xylulose 5-phosphate. Reaction R01641 (BTQ_1947, BTQ_1948, tkt), as in step 6 of reaction sequence 1.
(12) D-Ribose 5-phosphate <=> D-Ribulose 5-phosphate. Reaction R01056 (rpiA), as in step 5 of reaction sequence 1.
(13) From the product of step 11: D-Xylulose 5-phosphate <=> D-Ribulose 5-phosphate. Reaction R01529 (rpe), as in step 4 of reaction sequence 1.
(14) D-Ribulose 5-phosphate <=> D-Ribulose 1,5-bisphosphate. Reaction R01523. No gene is listed for this step.

## Reaction sequence 11 (genes listed for only part of it)
(1) Acetyl-CoA <=> Pyruvate. Reaction R01196 or R10866. No gene is listed for this step.
(2) Pyruvate <=> Phosphoenolpyruvate. ATP + Pyruvate + H2O <=> AMP + Phosphoenolpyruvate + Orthophosphate (R00199, EC 2.7.9.2). Catalysed by pyruvate, water dikinase: ppsA (BTQ_1864).
(3) Phosphoenolpyruvate <=> Oxaloacetate. Orthophosphate + Oxaloacetate <=> H2O + Phosphoenolpyruvate + CO2 (R00345, EC 4.1.1.31). Catalysed by phosphoenolpyruvate carboxylase: BTQ_888.
(4) Oxaloacetate <=> (S)-Malate. Reaction R00342 (mdh), as in step 8 of reaction sequence 3.
(5) (S)-Malate <=> Fumarate. Reaction R01082 (BTQ_5298, fumC), as in step 7 of reaction sequence 3.
(6) Fumarate <=> Succinate. Reaction R02164 (sdhA, BTQ_3655, BTQ_3955, sdhC, sdhD), as in step 6 of reaction sequence 3.
(7) Succinate <=> Succinyl-CoA. ATP + Succinate + CoA <=> ADP + Orthophosphate + Succinyl-CoA (R00405, EC 6.2.1.5). Catalysed by succinyl-CoA synthetase alpha subunit: sucD (BTQ_665); succinyl-CoA synthetase beta subunit: sucC (BTQ_664).
(8) Succinyl-CoA <=> 2-Oxoglutarate. Reaction R01197. No gene is listed for this step.
(9) 2-Oxoglutarate <=> Isocitrate. Isocitrate + NADP+ <=> 2-Oxoglutarate + CO2 + NADPH + H+ (R00267, EC 1.1.1.42). Catalysed by isocitrate dehydrogenase: icd (BTQ_779).
(10) Isocitrate <=> cis-Aconitate. Isocitrate <=> cis-Aconitate + H2O (R01900, EC 4.2.1.3). Catalysed by aconitate hydratase: acnA.
(11) cis-Aconitate <=> Citrate. Citrate <=> cis-Aconitate + H2O (R01325, EC 4.2.1.3). Catalysed by aconitate hydratase: acnA.
(12) Citrate <=> (3S)-Citryl-CoA. Reaction R01322. No gene is listed for this step.
(13) (3S)-Citryl-CoA <=> Oxaloacetate + Acetyl-CoA. Reaction R00354. No gene is listed for this step.

## Reaction sequence 12 (genes listed for only part of it)
(1) Phenylacetic acid <=> Phenylacetyl-CoA. ATP + Phenylacetic acid + CoA <=> AMP + Diphosphate + Phenylacetyl-CoA (R02539, EC 6.2.1.30). Catalysed by phenylacetate-CoA ligase: paaF (BTQ_2839), paaF (BTQ_4680).
(2) Phenylacetyl-CoA <=> 2-(1,2-Epoxy-1,2-dihydrophenyl)acetyl-CoA. Phenylacetyl-CoA + Oxygen + NADPH + H+ <=> 2-(1,2-Epoxy-1,2-dihydrophenyl)acetyl-CoA + H2O + NADP+ (R09838, EC 1.14.13.149). Catalysed by ring-1,2-phenylacetyl-CoA epoxidase subunit PaaA: BTQ_3035; ring-1,2-phenylacetyl-CoA epoxidase subunit PaaB: BTQ_3036; ring-1,2-phenylacetyl-CoA epoxidase subunit PaaC: BTQ_3037; ring-1,2-phenylacetyl-CoA epoxidase subunit PaaD: paaJ (BTQ_3038); ring-1,2-phenylacetyl-CoA epoxidase subunit PaaE: BTQ_3039.
(3) 2-(1,2-Epoxy-1,2-dihydrophenyl)acetyl-CoA <=> 2-Oxepin-2(3H)-ylideneacetyl-CoA (R09837, EC 5.3.3.18). Catalysed by 2-(1,2-epoxy-1,2-dihydrophenyl)acetyl-CoA isomerase: paaB (BTQ_2837).
(4) 2-Oxepin-2(3H)-ylideneacetyl-CoA <=> 3-Oxo-5,6-dehydrosuberyl-CoA semialdehyde. Reaction R09836. No gene is listed for this step.
(5) 3-Oxo-5,6-dehydrosuberyl-CoA semialdehyde <=> 3-Oxo-5,6-dehydrosuberyl-CoA. Reaction R09820. No gene is listed for this step.
(6) 3-Oxo-5,6-dehydrosuberyl-CoA <=> 5-Carboxy-2-pentenoyl-CoA. 3-Oxo-5,6-dehydrosuberyl-CoA + CoA <=> 5-Carboxy-2-pentenoyl-CoA + Acetyl-CoA (R09839, EC 2.3.1.223). Catalysed by 2-(1,2-epoxy-1,2-dihydrophenyl)acetyl-CoA isomerase: paaB.
(7) 5-Carboxy-2-pentenoyl-CoA <=> (3S)-3-Hydroxyadipyl-CoA. 5-Carboxy-2-pentenoyl-CoA + H2O <=> (3S)-3-Hydroxyadipyl-CoA (R06942, EC 4.2.1.17). Catalysed by enoyl-CoA hydratase: BTQ_2834; 3-hydroxyacyl-CoA dehydrogenase / enoyl-CoA hydratase / 3-hydroxybutyryl-CoA epimerase: BTQ_81.
(8) (3S)-3-Hydroxyadipyl-CoA <=> 3-Oxoadipyl-CoA. (3S)-3-Hydroxyadipyl-CoA + NAD+ <=> 3-Oxoadipyl-CoA + NADH + H+ (R06941, EC 1.1.1.157, 1.1.1.35). Catalysed by 3-hydroxybutyryl-CoA dehydrogenase: BTQ_3631; 3-hydroxyacyl-CoA dehydrogenase / enoyl-CoA hydratase / 3-hydroxybutyryl-CoA epimerase: BTQ_81.
(9) 3-Oxoadipyl-CoA <=> Succinyl-CoA. Succinyl-CoA + Acetyl-CoA <=> CoA + 3-Oxoadipyl-CoA (R00829, EC 2.3.1.16, 2.3.1.174). Catalysed by acetyl-CoA acyltransferase: BTQ_588; 3-oxoadipyl-CoA thiolase: pcaF (BTQ_2836), pcaF (BTQ_5410).

## Reaction sequence 13
(1) Nitrate <=> Nitrite. Reaction R00798 (BTQ_2060, BTQ_4533, narH, BTQ_484, narI), as in step 1 of reaction sequence 7.
(2) Nitrite <=> Nitric oxide. Nitric oxide + H2O + Ferricytochrome c <=> Nitrite + Ferrocytochrome c + H+ (R00783, EC 1.7.2.1). Catalysed by nitrite reductase (NO-forming): nirK (BTQ_4169), BTQ_4232. Alternatively: Nitric oxide + H2O + Oxidized azurin <=> Nitrite + Reduced azurin + H+ (R00785, EC 1.7.2.1). Catalysed by nitrite reductase (NO-forming): nirK, BTQ_4232.
(3) Nitric oxide <=> Nitrous oxide. 2 Nitric oxide + 2 Ferrocytochrome c + 2 H+ <=> Nitrous oxide + 2 Ferricytochrome c + H2O (R00294, EC 1.7.2.5). Catalysed by nitric oxide reductase subunit B: BTQ_2101, BTQ_4233.
(4) Nitrous oxide <=> Nitrogen. Nitrogen + 2 Ferricytochrome c + H2O <=> Nitrous oxide + 2 Ferrocytochrome c + 2 H+ (R02804, EC 1.7.2.4). Catalysed by nitrous-oxide reductase: nosZ (BTQ_1593).

## Reaction sequence 14 (genes listed for only part of it)
(1) 3,4-Dihydroxyphenylacetate <=> 2-Hydroxy-5-carboxymethylmuconate semialdehyde. 3,4-Dihydroxyphenylacetate + Oxygen <=> 2-Hydroxy-5-carboxymethylmuconate semialdehyde (R03303, EC 1.13.11.15). Catalysed by 3,4-dihydroxyphenylacetate 2,3-dioxygenase: hpaD (BTQ_5020).
(2) 2-Hydroxy-5-carboxymethylmuconate semialdehyde <=> 5-Carboxymethyl-2-hydroxymuconate. 2-Hydroxy-5-carboxymethylmuconate semialdehyde + NAD+ + H2O <=> 5-Carboxymethyl-2-hydroxymuconate + NADH + H+ (R04418, EC 1.2.1.60). Catalysed by 5-carboxymethyl-2-hydroxymuconic-semialdehyde dehydrogenase: hpaE (BTQ_5021).
(3) 5-Carboxymethyl-2-hydroxymuconate <=> 5-Carboxy-2-oxohept-3-enedioate (R04379, EC 5.3.3.10). Catalysed by 5-carboxymethyl-2-hydroxymuconate isomerase: hpcD (BTQ_5019).
(4) 5-Carboxy-2-oxohept-3-enedioate <=> 2-Hydroxyhepta-2,4-dienedioate. Reaction R04380. No gene is listed for this step.
(5) 2-Hydroxyhepta-2,4-dienedioate <=> 2-Oxohept-3-enedioate. Reaction R04134. No gene is listed for this step.

## Reaction sequence 15 (genes listed for only part of it)
(1) S,S-Dimethyl-beta-propiothetin <=> 3-(Methylthio)propanoate. Reaction R10333. No gene is listed for this step.
(2) 3-(Methylthio)propanoate <=> 3-(Methylthio)propanoyl-CoA. ATP + 3-(Methylthio)propanoate + CoA <=> AMP + Diphosphate + 3-(Methylthio)propanoyl-CoA (R10820, EC 6.2.1.44). Catalysed by 3-(methylthio)propionyl---CoA ligase: BTQ_1774, BTQ_4974.
(3) 3-(Methylthio)propanoyl-CoA <=> 3-(Methylthio)acryloyl-CoA. 3-(Methylthio)propanoyl-CoA + Acceptor <=> 3-(Methylthio)acryloyl-CoA + Reduced acceptor (R11130, EC 1.3.99.41). Catalysed by 3-(methylsulfanyl)propanoyl-CoA dehydrogenase: BTQ_2265, BTQ_586.
(4) 3-(Methylthio)acryloyl-CoA <=> Methanethiol + Acetaldehyde. Reaction R10936. No gene is listed for this step.

## Further reactions
* Acetyl-CoA <=> Malonyl-CoA. ATP + Acetyl-CoA + HCO3- <=> ADP + Orthophosphate + Malonyl-CoA (R00742, EC 6.4.1.2). Catalysed by acetyl-CoA carboxylase, biotin carboxylase subunit: accC (BTQ_2767); acetyl-CoA carboxylase carboxyl transferase subunit alpha: accA (BTQ_1967), accA (BTQ_4967); acetyl-CoA carboxylase carboxyl transferase subunit beta: accD (BTQ_3974); acetyl-CoA carboxylase biotin carboxyl carrier protein: accB (BTQ_2766).
* 3-Hydroxypropionyl-CoA <=> Propenoyl-CoA. 3-Hydroxypropionyl-CoA <=> Propenoyl-CoA + H2O (R03045, EC 4.2.1.17). Catalysed by enoyl-CoA hydratase: BTQ_2834; 3-hydroxyacyl-CoA dehydrogenase / enoyl-CoA hydratase / 3-hydroxybutyryl-CoA epimerase: BTQ_81.
* Crotonoyl-CoA <=> (S)-3-Hydroxybutanoyl-CoA. (S)-3-Hydroxybutanoyl-CoA <=> Crotonoyl-CoA + H2O (R03026, EC 4.2.1.17). Catalysed by enoyl-CoA hydratase: BTQ_2834; 3-hydroxyacyl-CoA dehydrogenase / enoyl-CoA hydratase / 3-hydroxybutyryl-CoA epimerase: BTQ_81.
* (S)-3-Hydroxybutanoyl-CoA <=> Acetoacetyl-CoA. (S)-3-Hydroxybutanoyl-CoA + NAD+ <=> Acetoacetyl-CoA + NADH + H+ (R01975, EC 1.1.1.35). Catalysed by 3-hydroxyacyl-CoA dehydrogenase / enoyl-CoA hydratase / 3-hydroxybutyryl-CoA epimerase: BTQ_81; 3-hydroxyacyl-CoA dehydrogenase: BTQ_1773, BTQ_414, BTQ_587.
* Acetoacetyl-CoA <=> Acetyl-CoA. 2 Acetyl-CoA <=> CoA + Acetoacetyl-CoA (R00238, EC 2.3.1.16, 2.3.1.9). Catalysed by acetyl-CoA C-acetyltransferase: BTQ_1658, BTQ_1663, BTQ_1771, BTQ_366, BTQ_80; acetyl-CoA acyltransferase: BTQ_588.
* 2-Hydroxymuconate <=> gamma-Oxalocrotonate (R03966, EC 5.3.2.6). Catalysed by 4-oxalocrotonate tautomerase: dmpI (BTQ_3619), BTQ_3882, dmpI (BTQ_5395).
* 4-Hydroxy-2-oxopentanoate <=> Pyruvate + Acetaldehyde. Acetaldehyde + Pyruvate <=> 4-Hydroxy-2-oxopentanoate (R00750, EC 4.1.3.39). Catalysed by 4-hydroxy 2-oxovalerate aldolase: dmpG (BTQ_3864).
* Acetaldehyde <=> Acetyl-CoA. Acetaldehyde + CoA + NAD+ <=> Acetyl-CoA + NADH + H+ (R00228, EC 1.2.1.10). Catalysed by acetaldehyde dehydrogenase: BTQ_3863.
* 2-Hydroxy-5-methyl-cis,cis-muconate <=> 2-Oxo-5-methyl-cis-muconate (R05389, EC 5.3.2.6). Catalysed by 4-oxalocrotonate tautomerase: dmpI, BTQ_3882.
* Acetoacetyl-CoA <=> (R)-3-Hydroxybutanoyl-CoA. (R)-3-Hydroxybutanoyl-CoA + NADP+ <=> Acetoacetyl-CoA + NADPH + H+ (R01977, EC 1.1.1.36). Catalysed by acetoacetyl-CoA reductase: phbB-1 (BTQ_1662), phbB-1 (BTQ_3754).
* Oxaloacetate + Acetyl-CoA <=> Citrate. Citrate + CoA <=> Acetyl-CoA + H2O + Oxaloacetate (R00351, EC 2.3.3.1, 2.3.3.5). Catalysed by citrate synthase: gltA (BTQ_3957), BTQ_772; 2-methylcitrate synthase: BTQ_5474.
* Isocitrate <=> Oxalosuccinate. Isocitrate + NADP+ <=> Oxalosuccinate + NADPH + H+ (R01899, EC 1.1.1.42). Catalysed by isocitrate dehydrogenase: icd.
* Oxalosuccinate <=> 2-Oxoglutarate. Oxalosuccinate <=> 2-Oxoglutarate + CO2 (R00268, EC 1.1.1.42). Catalysed by isocitrate dehydrogenase: icd.
* 2-Oxoglutarate <=> L-Glutamate. L-Glutamate + NADP+ + H2O <=> 2-Oxoglutarate + Ammonia + NADPH + H+ (R00248, EC 1.4.1.13, 1.4.1.3). Catalysed by glutamate dehydrogenase (NAD(P)+): BTQ_2707; glutamate synthase (NADPH) large chain: BTQ_2948; glutamate synthase (NADPH) small chain: gltD (BTQ_2947).
* 5-Oxopentanoate <=> Glutarate. 5-Oxopentanoate + NAD+ + H2O <=> Glutarate + NADH + H+ (R02401, EC 1.2.1.20). Catalysed by succinate-semialdehyde dehydrogenase / glutarate-semialdehyde dehydrogenase: gabD (BTQ_5401).
* Glutarate <=> Glutaryl-CoA. Glutarate + Succinyl-CoA <=> Glutaryl-CoA + Succinate (R13035, EC 2.8.3.-). Catalysed by glutaryl-CoA transferase: BTQ_1362.
* Glutaryl-CoA <=> Crotonoyl-CoA. Glutaryl-CoA + Electron-transferring flavoprotein <=> Crotonoyl-CoA + Reduced electron-transferring flavoprotein + CO2 (R02488, EC 1.3.8.6). Catalysed by glutaryl-CoA dehydrogenase: BTQ_2544.
* L-Lysine <=> D-Lysine (R00460, EC 5.1.1.10). Catalysed by amino-acid racemase: BTQ_4440.
* D-Lysine <=> 6-Amino-2-oxohexanoate (R13034). Catalysed by D-lysine oxidase: BTQ_5124.
* Delta1-Piperideine-2-carboxylate <=> L-Pipecolate. L-Pipecolate + NADP+ <=> Delta1-Piperideine-2-carboxylate + NADPH + H+ (R02203, EC 1.5.1.1, 1.5.1.21). Catalysed by delta1-piperideine-2-carboxylate reductase: BTQ_5351; 1-piperideine-2-carboxylate/1-pyrroline-2-carboxylate reductase [NAD(P)H]: BTQ_4743.
* L-2-Aminoadipate 6-semialdehyde <=> L-2-Aminoadipate (R13037). Catalysed by L-aminoadipate-semialdehyde dehydrogenase: BTQ_4186.

The pathway described above: Microbial metabolism in diverse environments - Burkholderia thailandensis 2002721723
KEGG pathway btq01120
Class: Pathway map
